One subsystem of KBase model GCF_001411495.1, a genome-scale metabolic model of Burkholderia cepacia ATCC 25416: 11 reactions and 13 genes.
The model file names no subsystems; reactions are grouped by the subsystem or pathway that their identifiers have in BiGG, VMH, KEGG or MetaCyc, so a group may be only a fragment of its pathway.

1. (S)-malate:NAD+ oxidoreductase, EC 1.1.1.299, 1.1.1.37
   NAD + L-Malate <=> NADH + Oxaloacetate + H+  (cytosol)
   Genes: APZ15_RS19625

2. acetyl-CoA:oxaloacetate C-acetyltransferase (thioester-hydrolysing), EC 2.3.3.1, 2.3.3.16, 2.3.3.3
   H2O + Acetyl-CoA + Oxaloacetate => CoA + H+ + Citrate  (cytosol)
   Genes: APZ15_RS37745 and APZ15_RS19590

3. citrate hydro-lyase (cis-aconitate-forming), EC 4.2.1.3, 4.2.1.4
   Citrate <=> H2O + cis-Aconitate  (cytosol)
   Genes: APZ15_RS29550 or APZ15_RS19645

4. isocitrate hydro-lyase (cis-aconitate-forming), EC 4.2.1.3
   Isocitrate <=> H2O + cis-Aconitate  (cytosol)
   Genes: APZ15_RS29550 or APZ15_RS19645

5. Succinate:CoA ligase (ADP-forming), EC 6.2.1.5
   ATP + CoA + Succinate <=> ADP + Phosphate + Succinyl-CoA  (cytosol)
   Genes: APZ15_RS01120 and APZ15_RS01125

6. succinyl-CoA:enzyme N6-(dihydrolipoyl)lysine S-succinyltransferase, EC 2.3.1.61
   Succinyl-CoA + Dihydrolipoamide <=> CoA + S-Succinyldihydrolipoamide  (cytosol)
   Genes: APZ15_RS11380

7. 3-Carboxy-1-hydroxypropyl-ThPP:lipoamde, EC 1.2.4.2
   Lipoamide + 3-Carboxy-1-hydroxypropyl-ThPP <=> TPP + S-Succinyldihydrolipoamide  (cytosol)
   Genes: APZ15_RS11375

8. 2-Oxoglutarate:Thiamin diphosphate 2-oxidoreductase(decarboxylating, EC 1.2.4.2
   2-Oxoglutarate + TPP + H+ => CO2 + 3-Carboxy-1-hydroxypropyl-ThPP  (cytosol)
   Genes: APZ15_RS11375

9. (S)-malate hydro-lyase (fumarate-forming), EC 4.2.1.2
   L-Malate <=> H2O + Fumarate  (cytosol)
   Genes: APZ15_RS16290 or APZ15_RS09150

10. Isocitrate:NADP+ oxidoreductase (decarboxylating), EC 1.1.1.42
   NADP + Isocitrate <=> NADPH + H+ + Oxalosuccinate  (cytosol)
   Genes: APZ15_RS00530 and APZ15_RS00535

11. oxalosuccinate carboxy-lyase (2-oxoglutarate-forming), EC 1.1.1.42, 4.1.1.-
   H+ + Oxalosuccinate => CO2 + 2-Oxoglutarate  (cytosol)
   Genes: APZ15_RS00530 and APZ15_RS00535

Subsystem: Citrate cycle (TCA cycle)